One subsystem of 171 (SBRG/bigg_models), a genome-scale metabolic model of an organism or community that the file does not name: 14 reactions and 14 genes.

1. D-serine dehydrogenase
   NADP+ + D-Serine <-> H+ + NADPH + 2-Aminomalonate semialdehyde  (cytosol)
   Genes: Z2158

2. L-serine dehydrogenase, EC 1.1.1.276
   L-Serine + NADP+ <-> H+ + 2-Aminomalonate semialdehyde + NADPH  (cytosol)
   Genes: Z2158

3. Glycerate kinase, EC 2.7.1.165, 2.7.1.31
   (R)-Glycerate + ATP -> H+ + ADP + D-Glycerate 2-phosphate  (cytosol)
   Genes: Z4476

4. N-methyltryptophan oxidase, EC 1.5.3.2
   N-Methyltryptophan + O2 + H2O -> L-Tryptophan + Formaldehyde + Hydrogen peroxide  (cytosol)
   Genes: Z1696

5. Phosphoglycerate dehydrogenase, EC 1.1.1.95
   3-Phospho-D-glycerate + NAD+ -> H+ + 3-Phosphohydroxypyruvate + NADH  (cytosol)
   Genes: Z4251

6. Phosphoserine transaminase, EC 2.6.1.52
   3-Phosphohydroxypyruvate + L-Glutamate -> 2-Oxoglutarate + O-Phospho-L-serine  (cytosol)
   Genes: Z1253

7. Phosphoserine phosphatase (L-serine), EC 3.1.3.3
   H2O + O-Phospho-L-serine -> L-Serine + Phosphate  (cytosol)
   Genes: Z5989

8. Glycine hydroxymethyltransferase, reversible, EC 2.1.2.1
   5,6,7,8-Tetrahydrofolate + L-Serine <-> Glycine + H2O + 5,10-Methylenetetrahydrofolate  (cytosol)
   Genes: Z3827

9. Glycine C-acetyltransferase, EC 2.3.1.29, 2.3.1.37
   Acetyl-CoA + Glycine <-> CoA + L-2-Amino-3-oxobutanoate  (cytosol)
   Genes: Z5044

10. L-serine deaminase, EC 4.3.1.15, 4.3.1.17, 4.3.1.19
   L-Serine -> Pyruvate + Ammonium  (cytosol)
   Genes: Z4464 or Z2857 or Z2857 or Z5203

11. Phospho-L-serine phosphatase (periplasmic), EC 3.1.3.3
   H2O + O-Phospho-L-serine -> Phosphate + L-Serine  (periplasm)
   Genes: Z5654

12. Sarcosine oxidase, EC 1.5.3.1
   H2O + O2 + Sarcosine -> Glycine + Formaldehyde + Hydrogen peroxide  (cytosol)
   Genes: Z1696

13. D-serine deaminase, EC 4.3.1.18
   D-Serine -> Pyruvate + Ammonium  (cytosol)
   Genes: Z3628

14. L-threonine dehydrogenase, EC 1.1.1.103
   L-Threonine + NAD+ -> H+ + NADH + L-2-Amino-3-oxobutanoate  (cytosol)
   Genes: Z5043

Subsystem: Glycine and Serine Metabolism